A KEGG organism pathway
Organism: Virgibacillus sp. SK37 (Prokaryotes > Bacteria > Bacilli > Virgibacillus)
Derived from the reference map by orthology, which does not show that the pathway is active here.

Genes:
X953_17035: UDP-phosphate N-acetylglucosaminyl 1-phosphate transferase [K02851; EC 2.7.8.33, 2.7.8.35]
X953_16905: UDP-phosphate N-acetylglucosaminyl 1-phosphate transferase [K02851; EC 2.7.8.33, 2.7.8.35]

Name of this pathway: O-Antigen repeat unit biosynthesis - Virgibacillus sp. SK37
KEGG pathway vir00542
Class: Metabolism > Glycan biosynthesis and metabolism

O-antigen is a repetitive glycan polymer synthesized as the most variable part in the lipopolysaccharide (LPS) biosynthesis (map00541). Structural diversity of O-antigen repeat units results from genetic diversity as summarized here for completely sequenced Escherichia coli genomes, many of which are for pathogenic strains.
